One subsystem of SRR9205884.asm1 (Gibbons-Lab/2021_microbiome_course_data), a genome-scale metabolic model of an organism or community that the file does not name: 7 reactions and 6 genes.
The model file names no subsystems; reactions are grouped by the subsystem or pathway that their identifiers have in BiGG, VMH, KEGG or MetaCyc, so a group may be only a fragment of its pathway.

reaction | equation | compartment | EC | gene rule | PMID
Adenosylcobinamide-phosphate synthase | Adenosyl-cobyric acid + 1-Aminopropan-2-ol + ATP => Adenosyl cobinamide + ADP + H+ + Phosphate | cytosol | 6.3.1.10 | k141_70_95 or (k141_53_6 and k141_70_95) | -
Adenosylcobinamide-phosphate synthase | Adenosyl-cobyric acid + D-1-Aminopropan-2-ol O-phosphate + ATP => Adenosyl cobinamide phosphate + ADP + H+ + Phosphate | cytosol | 6.3.1.10 | k141_70_95 or k141_70_99 or (k141_53_6 and k141_70_95) | -
Hydroxymethylpyrimidine kinase (CTP) | 4-Amino-5-hydroxymethyl-2-methylpyrimidine + CTP => 4-Amino-2-methyl-5-phosphomethylpyrimidine + CDP + H+ | cytosol | - | k141_10_20 | -
Hydroxymethylpyrimidine kinase (UTP) | 4-Amino-5-hydroxymethyl-2-methylpyrimidine + UTP => 4-Amino-2-methyl-5-phosphomethylpyrimidine + H+ + UDP | cytosol | - | k141_10_20 | -
Hydroxymethylpyrimidine kinase (GTP) | 4-Amino-5-hydroxymethyl-2-methylpyrimidine + GTP => 4-Amino-2-methyl-5-phosphomethylpyrimidine + GDP + H+ | cytosol | - | k141_10_20 | -
5,10-methylenetetrahydrofolate reductase (FADH2) | Flavin adenine dinucleotide reduced + H+ + 5,10-Methylenetetrahydrofolate => 5-Methyltetrahydrofolate + Flavin adenine dinucleotide oxidized | cytosol | 1.7.99.5 | k141_49_276 | -
Phosphopantothenate-cysteine ligase | D-4'-Phosphopantothenate + CTP + L-Cysteine => N-((R)-4-Phosphopantothenoyl)-L-cysteine + CDP + H+ + Phosphate | cytosol | 6.3.2.5 | k141_49_100 | -

Subsystem: Vitamins and Cofactor Biosynthesis